One subsystem of Prokaryote_Universal (emmamglass/reconstructor), a genome-scale metabolic model of an organism or community that the file does not name: 3 reactions.
The model file names no subsystems; reactions are grouped by the subsystem or pathway that their identifiers have in BiGG, VMH, KEGG or MetaCyc, so a group may be only a fragment of its pathway.

reaction | equation | compartment | EC | gene rule | PMID
L-ascorbate transport via PEP:Pyr PTS (periplasm) | L-Ascorbate [extracellular] + Phosphoenolpyruvate [cytosol] <=> Pyruvate [cytosol] + L-Ascorbate 6-phosphate [cytosol] | several | - | - | -
L-ascorbate transport via PEP:Pyr PTS (periplasm) | L-Ascorbate [extracellular] + Phosphoenolpyruvate [cytosol] <=> Pyruvate [cytosol] + L-Ascorbate 6-phosphate [cytosol] | several | - | - | -
rxn44919_c | L-Ascorbate [extracellular] + Hpr-pi-phospho-L-histidines [extracellular] <=> L-Ascorbate 6-phosphate [cytosol] + -His- [cytosol] | several | 2.7.1.194 | - | -

Subsystem: L-ascorbate degradation I (bacterial, anaerobic)